# Cardiolipin Biosynthesis CL(15:0/i-15:0/i-16:0/18:0) (SMP0663548)

Organism: Rattus norvegicus
Category: Metabolite Pathway / Metabolic
Propagated by homology from SMP0223035

## Summary
Cardiolipin (CL) is an important component of the inner mitochondrial membrane where it constitutes about 20% of the total lipid composition. It is essential for the optimal function of numerous enzymes that are involved in mitochondrial energy metabolism (Wikipedia). Cardiolipin biosynthesis occurs mainly in the mitochondria, but there also exists an alternative synthesis route for CDP-diacylglycerol that takes place in the endoplasmic reticulum. This second route may supplement this pathway. All membrane-localized enzymes are coloured dark green in the image. First, dihydroxyacetone phosphate (or glycerone phosphate) from glycolysis is used by the cytosolic enzyme glycerol-3-phosphate dehydrogenase [NAD(+)] to synthesize sn-glycerol 3-phosphate. Second, the mitochondrial outer membrane enzyme glycerol-3-phosphate acyltransferase esterifies an acyl-group to the sn-1 position of sn-glycerol 3-phosphate to form 1-acyl-sn-glycerol 3-phosphate (lysophosphatidic acid or LPA). Third, the enzyme 1-acyl-sn-glycerol-3-phosphate acyltransferase converts LPA into phosphatidic acid (PA or 1,2-diacyl-sn-glycerol 3-phosphate) by esterifying an acyl-group to the sn-2 position of the glycerol backbone. PA is then transferred to the inner mitochondrial membrane to continue cardiolipin synthesis. Fourth, magnesium-dependent phosphatidate cytidylyltransferase catalyzes the conversion of PA into CDP-diacylglycerol. Fifth, CDP-diacylglycerol--glycerol-3-phosphate 3-phosphatidyltransferase synthesizes phosphatidylglycerophosphate (PGP). Sixth, phosphatidylglycerophosphatase and protein-tyrosine phosphatase dephosphorylates PGP to form phosphatidylglycerol (PG). Last, cardiolipin synthase catalyzes the synthesis of cardiolipin by transferring a phosphatidyl group from a second CDP-diacylglycerol to PG. It requires a divalent metal cation cofactor.

## References
PMID 15057822, PMID 22673903, PMID 15489334, PMID 15632090